Drug metabolism - cytochrome P450 in Corynebacterium sputi DSM 45148
Subsystem of 1111729.3 (emmamglass/ProbioticsAndWomensHealth), a genome-scale metabolic model of Corynebacterium sputi DSM 45148. It holds 5 reactions and 5 genes.
The model file names no subsystems; reactions are grouped by the subsystem or pathway that their identifiers have in BiGG, VMH, KEGG or MetaCyc, so a group may be only a fragment of its pathway.
Identifiers like chm:B842_11620 are KEGG genes, often of other species, which seem to stand in for this genome's matching genes.

1. 2-phenyl-1,3-propanediol monocarbamate:NAD+ oxidoreductase (rxn11834_c), EC 1.1.1.1
   2-Phenyl-1,3-propanediol monocarbamate + NAD <=> 3-Carbamoyl-2-phenylpropionaldehyde + NADH + H+  (cytosol)
   Genes: chm:B842_11620 or snz:DC008_01095 or ncl:C5F47_08205

2. 4-hydroxy-5-phenyltetrahydro-1,3-oxazin-2-one:NAD+ oxidoreductase (rxn11838_c), EC 1.1.1.1
   4-Hydroxy-5-phenyltetrahydro-1,3-oxazin-2-one + NAD => 5-Phenyl-1,3-oxazinane-2,4-dione + NADH + H+  (cytosol)
   Genes: chm:B842_11620 or snz:DC008_01095 or ncl:C5F47_08205

3. alcophosphamide:NAD+ oxidoreductase (rxn11809_c), EC 1.1.1.1
   Aldophosphamide + NADH + H+ <=> Alcophosphamide + NAD  (cytosol)
   Genes: chm:B842_11620 or snz:DC008_01095 or ncl:C5F47_08205

4. 4-Glutathionyl Cyclophosphamide Hydrolase (rxn11808_c), EC 2.5.1.18
   GSH + Aldophosphamide <=> 4-Glutathionyl cyclophosphamide + H2O  (cytosol)
   Genes: pao:Pat9b_4133

5. tamoxifen,NADPH:oxygen oxidoreductase (N-oxide-forming) (rxn11794_c), EC 1.14.13.8
   Tamoxifen + NADPH + O2 <=> Tamoxifen N-oxide + H2O + NADP  (cytosol)
   Genes: nml:Namu_2861